One subsystem of AGORA2 Acinetobacter baumannii UMB003, a genome-scale metabolic model of Acinetobacter baumannii UMB003, version 2.01: 313 reactions (part 1 of 2).

1. 2-Hydroxyphenylacetate diffusion extracellular to periplasm
   2-Hydroxyphenylacetate [extracellular space] <=> 2-Hydroxyphenylacetate [periplasm]

2. 2-Hydroxyphenylacetate transport in via proton symport reversible, periplasmatic
   2-Hydroxyphenylacetate [periplasm] + proton [periplasm] <=> 2-Hydroxyphenylacetate [cytosol] + proton [cytosol]

3. 4-Aminobutanoate diffusion extracellular to periplasm
   4-Aminobutanoate [extracellular space] <=> 4-Aminobutanoate [periplasm]

4. Transport of 4-Aminobutyrate  via Proton Symport, Reversible, periplasmatic
   4-Aminobutanoate [periplasm] + proton [periplasm] <=> 4-Aminobutanoate [cytosol] + proton [cytosol]

5. 4-hydroxyphenylacetate diffusion extracellular to periplasm
   4-hydroxyphenylacetate [extracellular space] <=> 4-hydroxyphenylacetate [periplasm]

6. hydroxyphenylacetate transport in via proton symporter, periplasmatic
   4-hydroxyphenylacetate [periplasm] + proton [periplasm] <=> 4-hydroxyphenylacetate [cytosol] + proton [cytosol]

7. 7-Aminoclonazepam diffusion extracellular to periplasm
   7-Aminoclonazepam [extracellular space] <=> 7-Aminoclonazepam [periplasm]

8. 7-Aminoclonazepam transport, reversible, hypothetical reaction, periplasmatic
   7-Aminoclonazepam [periplasm] <=> 7-Aminoclonazepam [cytosol]

9. acetoacetate diffusion extracellular to periplasm
   Acetoacetate [extracellular space] <=> Acetoacetate [periplasm]

10. Acetoacetate Transport via Proton Symport, periplasmatic
   Acetoacetate [periplasm] + proton [periplasm] <=> Acetoacetate [cytosol] + proton [cytosol]

11. acetaldehyde diffusion extracellular to periplasm
   Acetaldehyde [extracellular space] <=> Acetaldehyde [periplasm]

12. Acetaldehyde Reversible Transport, periplasmatic
   Acetaldehyde [periplasm] <=> Acetaldehyde [cytosol]

13. N-acetyl-D-glucosamine diffusion extracellular to periplasm
   N-acetyl-D-glucosamine [extracellular space] <=> N-acetyl-D-glucosamine [periplasm]

14. N-Acetyl-D-glucosamine transport via PEP:Pyr PTS, periplasmatic
   N-acetyl-D-glucosamine [periplasm] + Phosphoenolpyruvate [cytosol] => N-acetyl-D-glucosamine 6-phosphate(2-) [cytosol] + Pyruvate [cytosol]

15. acetate diffusion extracellular to periplasm
   Acetate [extracellular space] <=> Acetate [periplasm]

16. acetate transporter, periplasmatic
   Acetate [periplasm] <=> Acetate [cytosol]

17. Adenine diffusion extracellular to periplasm
   Adenine [extracellular space] <=> Adenine [periplasm]

18. Adenosylcobalamin diffusion extracellular to periplasm
   Adenosylcobalamin [extracellular space] <=> Adenosylcobalamin [periplasm]

19. Adenosylcobalamin transport via ABC system, periplasmatic
   Adenosylcobalamin [periplasm] + ATP [cytosol] + Water [cytosol] => Adenosylcobalamin [cytosol] + ADP [cytosol] + proton [cytosol] + hydrogenphosphate [cytosol]

20. 2-Oxoglutarate diffusion extracellular to periplasm
   2-Oxoglutarate [extracellular space] <=> 2-Oxoglutarate [periplasm]

21. 2-oxoglutarate reversible transport via symport, periplasmatic
   2-Oxoglutarate [periplasm] + proton [periplasm] <=> 2-Oxoglutarate [cytosol] + proton [cytosol]

22. L-alanyl-L-aspartate diffusion extracellular to periplasm
   L-alanyl-L-aspartate [extracellular space] <=> L-alanyl-L-aspartate [periplasm]

23. L-alanyl-L-aspartate transport via ABC system, periplasmatic
   L-alanyl-L-aspartate [periplasm] + ATP [cytosol] + Water [cytosol] => ADP [cytosol] + L-alanyl-L-aspartate [cytosol] + proton [cytosol] + hydrogenphosphate [cytosol]

24. L-alanyl-L-glutamine diffusion extracellular to periplasm
   L-alanyl-L-glutamine [extracellular space] <=> L-alanyl-L-glutamine [periplasm]

25. L-alanyl-L-glutamine transport via ABC system, periplasmatic
   L-alanyl-L-glutamine [periplasm] + ATP [cytosol] + Water [cytosol] => ADP [cytosol] + L-alanyl-L-glutamine [cytosol] + proton [cytosol] + hydrogenphosphate [cytosol]

26. L-alanyl-L-glutamate diffusion extracellular to periplasm
   L-alanyl-L-glutamate [extracellular space] <=> L-alanyl-L-glutamate [periplasm]

27. L-alanyl-L-glutamate transport via ABC system, periplasmatic
   L-alanyl-L-glutamate [periplasm] + ATP [cytosol] + Water [cytosol] => ADP [cytosol] + L-alanyl-L-glutamate [cytosol] + proton [cytosol] + hydrogenphosphate [cytosol]

28. L-alanylglycine diffusion extracellular to periplasm
   L-alanylglycine [extracellular space] <=> L-alanylglycine [periplasm]

29. L-alanylglycine transport via ABC system, periplasmatic
   L-alanylglycine [periplasm] + ATP [cytosol] + Water [cytosol] => ADP [cytosol] + L-alanylglycine [cytosol] + proton [cytosol] + hydrogenphosphate [cytosol]

30. L-alanyl-L-histidine diffusion extracellular to periplasm
   L-alanyl-L-histidine [extracellular space] <=> L-alanyl-L-histidine [periplasm]

31. L-alanyl-L-histidine transport via ABC system, periplasmatic
   L-alanyl-L-histidine [periplasm] + ATP [cytosol] + Water [cytosol] => ADP [cytosol] + L-alanyl-L-histidine [cytosol] + proton [cytosol] + hydrogenphosphate [cytosol]

32. L-alanyl-L-leucine diffusion extracellular to periplasm
   L-alanyl-L-leucine [extracellular space] <=> L-alanyl-L-leucine [periplasm]

33. L-alanyl-L-leucine transport via ABC system, periplasmatic
   L-alanyl-L-leucine [periplasm] + ATP [cytosol] + Water [cytosol] => ADP [cytosol] + L-alanyl-L-leucine [cytosol] + proton [cytosol] + hydrogenphosphate [cytosol]

34. L-alanyl-L-threonine diffusion extracellular to periplasm
   L-alanyl-L-threonine [extracellular space] <=> L-alanyl-L-threonine [periplasm]

35. L-alanyl-L-threonine transport via ABC system, periplasmatic
   L-alanyl-L-threonine [periplasm] + ATP [cytosol] + Water [cytosol] => ADP [cytosol] + L-alanyl-L-threonine [cytosol] + proton [cytosol] + hydrogenphosphate [cytosol]

36. D-alanine diffusion extracellular to periplasm
   D-alanine [extracellular space] <=> D-alanine [periplasm]

37. D-Alanine Transport via Proton Symport, periplasmatic
   D-alanine [periplasm] + proton [periplasm] <=> D-alanine [cytosol] + proton [cytosol]

38. L-alanine diffusion extracellular to periplasm
   L-alanine [extracellular space] <=> L-alanine [periplasm]

39. Transport of Alanine via Pat4, periplasmatic
   L-alanine [periplasm] <=> L-alanine [cytosol]

40. L-alanine transport in via proton symport, periplasmatic
   L-alanine [periplasm] + proton [periplasm] => L-alanine [cytosol] + proton [cytosol]

41. Alanine-Sodium Symporter, periplasmatic
   L-alanine [periplasm] + Sodium [periplasm] => L-alanine [cytosol] + Sodium [cytosol]

42. Allantoin diffusion extracellular to periplasm
   Allantoin [extracellular space] <=> Allantoin [periplasm]

43. Allatoin transport in via proton symport, periplasmatic
   Allantoin [periplasm] + proton [periplasm] <=> Allantoin [cytosol] + proton [cytosol]

44. 7-Amino Nitrozepam diffusion extracellular to periplasm
   7-Amino Nitrozepam [extracellular space] <=> 7-Amino Nitrozepam [periplasm]

45. 7-Amino Nitrozepam transport, reversible, hypothetical reaction, periplasmatic
   7-Amino Nitrozepam [periplasm] <=> 7-Amino Nitrozepam [cytosol]

46. Arbutin diffusion extracellular to periplasm
   Arbutin [extracellular space] <=> Arbutin [periplasm]

47. arbutin transport via PEP:Pyr PTS, periplasmatic
   Arbutin [periplasm] + Phosphoenolpyruvate [cytosol] => Arbutin 6-phosphate [cytosol] + Pyruvate [cytosol]

48. L-arginine diffusion extracellular to periplasm
   L-arginine [extracellular space] <=> L-arginine [periplasm]

49. L arginine transport in via proton symport, periplasmatic
   L-arginine [periplasm] + proton [periplasm] => L-arginine [cytosol] + proton [cytosol]

50. Y+Lat2 Utilized Transport, periplasmatic
   L-arginine [periplasm] + Ornithine [cytosol] <=> L-arginine [cytosol] + Ornithine [periplasm]

51. ornithine transport via ABC system, periplasmatic, EC 3.6.3.21
   ATP [cytosol] + Water [cytosol] + Ornithine [periplasm] => ADP [cytosol] + proton [cytosol] + Ornithine [cytosol] + hydrogenphosphate [cytosol]

52. Ornithine diffusion extracellular to periplasm
   Ornithine [extracellular space] <=> Ornithine [periplasm]

53. L-aspartate diffusion extracellular to periplasm
   L-aspartate [extracellular space] <=> L-aspartate [periplasm]

54. L-aspartate transport via ABC system, periplasmatic, EC 3.6.3.21
   L-aspartate [periplasm] + ATP [cytosol] + Water [cytosol] => ADP [cytosol] + L-aspartate [cytosol] + proton [cytosol] + hydrogenphosphate [cytosol]

55. L-aspartate reversible transport via proton symport, periplasmatic
   L-aspartate [periplasm] + proton [periplasm] <=> L-aspartate [cytosol] + proton [cytosol]

56. Aspartate transport via proton symport (2 H) irreversible, periplasmatic
   L-aspartate [periplasm] + 2 proton [periplasm] => L-aspartate [cytosol] + 2 proton [cytosol]

57. (R)-3-hydroxybutyrate diffusion extracellular to periplasm
   (R)-3-hydroxybutyrate [extracellular space] <=> (R)-3-hydroxybutyrate [periplasm]

58. Transport of (R)-3-hydroxybutanoate [extraorganism-cytosol](passive), periplasmatic
   (R)-3-hydroxybutyrate [periplasm] <=> (R)-3-hydroxybutyrate [cytosol]

59. butanesulfonate diffusion extracellular to periplasm
   butanesulfonate [extracellular space] <=> butanesulfonate [periplasm]

60. butanesulfonate transport via ABC system, periplasmatic
   ATP [cytosol] + butanesulfonate [periplasm] + Water [cytosol] => ADP [cytosol] + butanesulfonate [cytosol] + proton [cytosol] + hydrogenphosphate [cytosol]

61. butyrate diffusion extracellular to periplasm
   Butyrate [extracellular space] <=> Butyrate [periplasm]

62. Butyrate Transport via Proton Symport, Reversible, periplasmatic
   Butyrate [periplasm] + proton [periplasm] <=> Butyrate [cytosol] + proton [cytosol]

63. calcium(2+) diffusion extracellular to periplasm, EC 3.6.3.8
   calcium(2+) [extracellular space] <=> calcium(2+) [periplasm]

64. Calcium transport via proton antiport, irreversible, periplasmatic
   calcium(2+) [periplasm] + proton [cytosol] => calcium(2+) [cytosol] + proton [periplasm]

65. Cob(I)alamin diffusion extracellular to periplasm
   Cob(I)alamin [extracellular space] <=> Cob(I)alamin [periplasm]

66. Cob(1)alamin transport via ABC system, periplasmatic, EC 3.6.3.33
   ATP [cytosol] + Cob(I)alamin [periplasm] + Water [cytosol] => ADP [cytosol] + Cob(I)alamin [cytosol] + proton [cytosol] + hydrogenphosphate [cytosol]

67. Cob(II)alamin diffusion extracellular to periplasm
   Cob(II)alamin [extracellular space] <=> Cob(II)alamin [periplasm]

68. Cob(II)alamin transport via ABC system, periplasmatic
   ATP [cytosol] + Cob(II)alamin [periplasm] + Water [cytosol] => ADP [cytosol] + Cob(II)alamin [cytosol] + proton [cytosol] + hydrogenphosphate [cytosol]

69. cadmium transport out via ABC system, periplasmatic
   ATP [cytosol] + Cadmium [cytosol] + Water [cytosol] => ADP [cytosol] + Cadmium [periplasm] + proton [cytosol] + hydrogenphosphate [cytosol]

70. cadmium transport out via antiport, reversible, periplasmatic
   Cadmium [cytosol] + proton [periplasm] + potassium [periplasm] <=> Cadmium [periplasm] + proton [cytosol] + potassium [cytosol]

71. Cadmium diffusion extracellular to periplasm
   Cadmium [extracellular space] <=> Cadmium [periplasm]

72. potassium transport via uniport reversible (facilitated diffusion), periplasmatic
   potassium [periplasm] <=> potassium [cytosol]

73. potassium proton antiporter irreversible, periplasmatic
   proton [periplasm] + potassium [cytosol] => proton [cytosol] + potassium [periplasm]

74. potassium diffusion extracellular to periplasm
   potassium [extracellular space] <=> potassium [periplasm]

75. ZN2t4, periplasmatic
   proton [periplasm] + potassium [periplasm] + Zinc [cytosol] <=> proton [cytosol] + potassium [cytosol] + Zinc [periplasm]

76. Zinc diffusion extracellular to periplasm
   Zinc [extracellular space] <=> Zinc [periplasm]

77. zinc transport via ABC system, periplasmatic, EC 3.6.3.5
   ATP [cytosol] + Water [cytosol] + Zinc [periplasm] => ADP [cytosol] + proton [cytosol] + hydrogenphosphate [cytosol] + Zinc [cytosol]

78. L-cysteinylglycine diffusion extracellular to periplasm
   L-cysteinylglycine [extracellular space] <=> L-cysteinylglycine [periplasm]

79. L-cysteinylglycine transport via ABC system, periplasmatic
   ATP [cytosol] + L-cysteinylglycine [periplasm] + Water [cytosol] => ADP [cytosol] + L-cysteinylglycine [cytosol] + proton [cytosol] + hydrogenphosphate [cytosol]

80. Chloramphenicol diffusion extracellular to periplasm
   Chloramphenicol [extracellular space] <=> Chloramphenicol [periplasm]

81. Chloramphenicol transport, reversible, hypothetical reaction, periplasmatic
   Chloramphenicol [periplasm] <=> Chloramphenicol [cytosol]

82. Choline diffusion extracellular to periplasm
   Choline [extracellular space] <=> Choline [periplasm]

83. choline transport via proton symport, reversible, periplasmatic
   Choline [periplasm] + proton [periplasm] <=> Choline [cytosol] + proton [cytosol]

84. Citrate diffusion extracellular to periplasm
   Citrate [extracellular space] <=> Citrate [periplasm]

85. iron (III) dicitrate transport via ABC system, periplasmatic
   ATP [cytosol] + 2 Citrate [periplasm] + Fe3+ [periplasm] + Water [cytosol] => ADP [cytosol] + 2 Citrate [cytosol] + Fe3+ [cytosol] + proton [cytosol] + hydrogenphosphate [cytosol]

86. Chloride diffusion extracellular to periplasm
   Chloride [extracellular space] <=> Chloride [periplasm]

87. Major Facilitator(MFS) TCDB:2.A.1.14.6, periplasmatic
   Chloride [periplasm] <=> Chloride [cytosol]

88. carbon dioxide diffusion extracellular to periplasm
   Carbon dioxide [extracellular space] <=> Carbon dioxide [periplasm]

89. CO2 Transporter via Diffusion, periplasmatic
   Carbon dioxide [periplasm] <=> Carbon dioxide [cytosol]

90. Co2+ diffusion extracellular to periplasm
   Co2+ [extracellular space] <=> Co2+ [periplasm]

91. cobalt transport in/out via permease (no H+), periplasmatic
   Co2+ [cytosol] <=> Co2+ [periplasm]

92. cytosine diffusion extracellular to periplasm
   cytosine [extracellular space] <=> cytosine [periplasm]

93. cytosine transport in via proton symport, periplasmatic
   cytosine [periplasm] + proton [periplasm] => cytosine [cytosol] + proton [cytosol]

94. Cu2+ diffusion extracellular to periplasm
   Cu2+ [extracellular space] <=> Cu2+ [periplasm]

95. Copper transport via ABC system, periplasmatic
   ATP [cytosol] + Cu2+ [periplasm] + Water [cytosol] => ADP [cytosol] + Cu2+ [cytosol] + proton [cytosol] + hydrogenphosphate [cytosol]

96. Copper export via ATPase, periplasmatic
   ATP [cytosol] + Cu2+ [cytosol] + Water [cytosol] => ADP [cytosol] + Cu2+ [periplasm] + proton [cytosol] + hydrogenphosphate [cytosol]

97. Cyanate diffusion extracellular to periplasm
   Cyanate [extracellular space] <=> Cyanate [periplasm]

98. Cyanate transport via proton symport, periplasmatic
   Cyanate [periplasm] + proton [periplasm] => Cyanate [cytosol] + proton [cytosol]

99. Clonazepam diffusion extracellular to periplasm
   Clonazepam [extracellular space] <=> Clonazepam [periplasm]

100. Clonazepam transport, reversible, hypothetical reaction, periplasmatic
   Clonazepam [periplasm] <=> Clonazepam [cytosol]

101. 2,3-dihydroxicinnamic acid diffusion extracellular to periplasm
   2,3-dihydroxicinnamic acid [extracellular space] <=> 2,3-dihydroxicinnamic acid [periplasm]

102. 2,3-dihydroxicinnamic acid transport in via proton symport reversible, periplasmatic
   2,3-dihydroxicinnamic acid [periplasm] + proton [periplasm] <=> 2,3-dihydroxicinnamic acid [cytosol] + proton [cytosol]

103. 3-(2,3-Dihydroxyphenyl)propanoate diffusion extracellular to periplasm
   3-(2,3-Dihydroxyphenyl)propanoate [extracellular space] <=> 3-(2,3-Dihydroxyphenyl)propanoate [periplasm]

104. 3-(2,3-Dihydroxyphenyl)propanoate transport in via proton symport reversible, periplasmatic
   3-(2,3-Dihydroxyphenyl)propanoate [periplasm] + proton [periplasm] <=> 3-(2,3-Dihydroxyphenyl)propanoate [cytosol] + proton [cytosol]

105. ethanesulfonate diffusion extracellular to periplasm
   ethanesulfonate [extracellular space] <=> ethanesulfonate [periplasm]

106. ethanesulfonate transport via ABC system, periplasmatic
   ATP [cytosol] + ethanesulfonate [periplasm] + Water [cytosol] => ADP [cytosol] + ethanesulfonate [cytosol] + proton [cytosol] + hydrogenphosphate [cytosol]

107. ethanol diffusion extracellular to periplasm
   Ethanol [extracellular space] <=> Ethanol [periplasm]

108. ethanol reversible transport via proton symport, periplasmatic
   Ethanol [periplasm] + proton [periplasm] <=> Ethanol [cytosol] + proton [cytosol]

109. Fe2+ diffusion extracellular to periplasm
   Fe2+ [extracellular space] <=> Fe2+ [periplasm]

110. iron (II) transport via ABC system, periplasmatic
   ATP [cytosol] + Fe2+ [periplasm] + Water [cytosol] => ADP [cytosol] + Fe2+ [cytosol] + proton [cytosol] + hydrogenphosphate [cytosol]

111. Fe3+ diffusion extracellular to periplasm
   Fe3+ [extracellular space] <=> Fe3+ [periplasm]

112. iron (III) transport via ABC system, periplasmatic, EC 3.6.3.30
   ATP [cytosol] + Fe3+ [periplasm] + Water [cytosol] => ADP [cytosol] + Fe3+ [cytosol] + proton [cytosol] + hydrogenphosphate [cytosol]

113. Ferrichrome diffusion extracellular to periplasm
   Ferrichrome [extracellular space] <=> Ferrichrome [periplasm]

114. Ferrichrome transport via ABC module, periplasmatic, EC 3.6.3.34
   ATP [cytosol] + Ferrichrome [periplasm] + Water [cytosol] => ADP [cytosol] + Ferrichrome [cytosol] + proton [cytosol] + hydrogenphosphate [cytosol]

115. D-Fructose diffusion extracellular to periplasm
   D-Fructose [extracellular space] <=> D-Fructose [periplasm]

116. D-fructose transport via PEP:Pyr PTS, periplasmatic
   D-Fructose [periplasm] + Phosphoenolpyruvate [cytosol] => D-Fructose 1-phosphate [cytosol] + Pyruvate [cytosol]

117. Fumarate diffusion extracellular to periplasm
   Fumarate [extracellular space] <=> Fumarate [periplasm]

118. Fumarate transport via proton symport (2 H), periplasmatic
   Fumarate [periplasm] + 2 proton [periplasm] => Fumarate [cytosol] + 2 proton [cytosol]

119. Fumarate transport via diffusion, periplasmatic
   Fumarate [cytosol] <=> Fumarate [periplasm]

120. D-Galactonate diffusion extracellular to periplasm
   D-Galactonate [extracellular space] <=> D-Galactonate [periplasm]

121. D-galactonate transport via proton symport, reversible, periplasmatic
   D-Galactonate [periplasm] + proton [periplasm] <=> D-Galactonate [cytosol] + proton [cytosol]

122. D-Galactarate diffusion extracellular to periplasm
   D-Galactarate [extracellular space] <=> D-Galactarate [periplasm]

123. galactarate transport in via proton symport, periplasmatic
   D-Galactarate [periplasm] + proton [periplasm] <=> D-Galactarate [cytosol] + proton [cytosol]

124. galactitol diffusion extracellular to periplasm
   galactitol [extracellular space] <=> galactitol [periplasm]

125. Galactitol transport via PEP:Pyr PTS, periplasmatic
   galactitol [periplasm] + Phosphoenolpyruvate [cytosol] => Galactitol 1-phosphate [cytosol] + Pyruvate [cytosol]

126. D-Glucosamine diffusion extracellular to periplasm
   D-Glucosamine [extracellular space] <=> D-Glucosamine [periplasm]

127. D-glucosamine transport via PEP:Pyr PTS, periplasmatic
   D-Glucosamine [periplasm] + Phosphoenolpyruvate [cytosol] => D-Glucosamine 6-phosphate [cytosol] + Pyruvate [cytosol]

128. glycolaldehyde diffusion extracellular to periplasm
   glycolaldehyde [extracellular space] <=> glycolaldehyde [periplasm]

129. Glycoaldehydye reversible transport, periplasmatic
   glycolaldehyde [periplasm] <=> glycolaldehyde [cytosol]

130. D-gluconate diffusion extracellular to periplasm
   D-gluconate [extracellular space] <=> D-gluconate [periplasm]

131. D-glucarate(2-) diffusion extracellular to periplasm
   D-glucarate(2-) [extracellular space] <=> D-glucarate(2-) [periplasm]

132. glucarate transport in via proton symport, periplasmatic
   D-glucarate(2-) [periplasm] + proton [periplasm] <=> D-glucarate(2-) [cytosol] + proton [cytosol]

133. D-glucose diffusion extracellular to periplasm
   D-glucose [extracellular space] <=> D-glucose [periplasm]

134. D-glucose transport via PEP:Pyr PTS, periplasmatic
   D-glucose [periplasm] + Phosphoenolpyruvate [cytosol] => D-Glucose 6-phosphate [cytosol] + Pyruvate [cytosol]

135. L-glutamate diffusion extracellular to periplasm
   L-glutamate [extracellular space] <=> L-glutamate [periplasm]

136. L-glutamate transport via ABC system, periplasmatic, EC 3.6.3.21
   ATP [cytosol] + L-glutamate [periplasm] + Water [cytosol] => ADP [cytosol] + L-glutamate [cytosol] + proton [cytosol] + hydrogenphosphate [cytosol]

137. L-glutamate transport via proton symport, reversible, periplasmatic
   L-glutamate [periplasm] + proton [periplasm] <=> L-glutamate [cytosol] + proton [cytosol]

138. Na+/glutamate symport (reversible), periplasmatic
   L-glutamate [periplasm] + Sodium [periplasm] <=> L-glutamate [cytosol] + Sodium [cytosol]

139. Glycyl-L-asparagine diffusion extracellular to periplasm
   Glycyl-L-asparagine [extracellular space] <=> Glycyl-L-asparagine [periplasm]

140. Glycyl-L-asparagine transport via ABC system, periplasmatic
   ATP [cytosol] + Glycyl-L-asparagine [periplasm] + Water [cytosol] => ADP [cytosol] + Glycyl-L-asparagine [cytosol] + proton [cytosol] + hydrogenphosphate [cytosol]

141. Glycyl-L-aspartate diffusion extracellular to periplasm
   Glycyl-L-aspartate [extracellular space] <=> Glycyl-L-aspartate [periplasm]

142. Glycyl-L-aspartate transport via ABC system, periplasmatic
   ATP [cytosol] + Glycyl-L-aspartate [periplasm] + Water [cytosol] => ADP [cytosol] + Glycyl-L-aspartate [cytosol] + proton [cytosol] + hydrogenphosphate [cytosol]

143. glycine betaine diffusion extracellular to periplasm
   glycine betaine [extracellular space] <=> glycine betaine [periplasm]

144. Glycine betaine transport via ABC system, periplasmatic
   ATP [cytosol] + glycine betaine [periplasm] + Water [cytosol] => ADP [cytosol] + glycine betaine [cytosol] + proton [cytosol] + hydrogenphosphate [cytosol]

145. Glycine betaine transport via proton symport, reversible, periplasmatic
   glycine betaine [periplasm] + proton [periplasm] <=> glycine betaine [cytosol] + proton [cytosol]

146. Gly-Cys diffusion extracellular to periplasm
   Gly-Cys [extracellular space] <=> Gly-Cys [periplasm]

147. Gly-Cys ABC transporter, periplasmatic
   ATP [cytosol] + Gly-Cys [periplasm] + Water [cytosol] => ADP [cytosol] + Gly-Cys [cytosol] + proton [cytosol] + hydrogenphosphate [cytosol]

148. Glycyl-L-glutamine diffusion extracellular to periplasm
   Glycyl-L-glutamine [extracellular space] <=> Glycyl-L-glutamine [periplasm]

149. Glycyl-L-glutamine transport via ABC system, periplasmatic
   ATP [cytosol] + Glycyl-L-glutamine [periplasm] + Water [cytosol] => ADP [cytosol] + Glycyl-L-glutamine [cytosol] + proton [cytosol] + hydrogenphosphate [cytosol]

150. Glycyl-L-glutamate diffusion extracellular to periplasm
   Glycyl-L-glutamate [extracellular space] <=> Glycyl-L-glutamate [periplasm]

151. Glycyl-L-glutamate transport via ABC system, periplasmatic
   ATP [cytosol] + Glycyl-L-glutamate [periplasm] + Water [cytosol] => ADP [cytosol] + Glycyl-L-glutamate [cytosol] + proton [cytosol] + hydrogenphosphate [cytosol]

152. Glycylleucine diffusion extracellular to periplasm
   Glycylleucine [extracellular space] <=> Glycylleucine [periplasm]

153. Transport of Glycylleucine by the Apical Pept1 Amino Acid Transporters, periplasmatic
   Glycylleucine [periplasm] + proton [periplasm] => Glycylleucine [cytosol] + proton [cytosol]

154. Glycyl-L-methionine diffusion extracellular to periplasm
   Glycyl-L-methionine [extracellular space] <=> Glycyl-L-methionine [periplasm]

Subsystem: Transport, periplasmatic